Solarfood_original (AzizBenA/iABA974_SoF1_GEM): Carbohydrates and related molecules
Organism: an organism or community that the file does not name
8 reactions and 5 genes.
The model file names no subsystems; reactions are grouped by the subsystem or pathway that their identifiers have in BiGG, VMH, KEGG or MetaCyc, so a group may be only a fragment of its pathway.

reaction | equation | compartment | EC | gene rule | PMID
AAMYL_1: Alpha amylase | Starch -> Dextrin | extracellular space | 3.2.1.1 | AAFOLC_07940 | -
ALDD3: Aldehyde dehydrogenase  propanal  NAD | H2O + NAD+ + Propanal -> 2 H+ + NADH + Propionate (n-C3:0) | cytosol | - | AAFOLC_08760 | -
ALDD31_1: Aldehyde dehydrogenase  aminoacetaldehyde  NAD | Aminoacetaldehyde C2H5NO + H2O + NAD+ -> Glycine + 2 H+ + NADH | cytosol | - | AAFOLC_08760 | -
ALDD4x: Aldehyde dehydrogenase  methylmalonate semialdehyde  NAD | H2O + S Methylmalonate semialdehyde + NAD+ -> 2 H+ + Methylmalonate + NADH | cytosol | - | AAFOLC_08760 | -
ALDD6: Aldehyde dehydrogenase  hexanal  NAD | H2O + Hexanal + NAD+ -> 2 H+ + Hexanoate (n-C6:0) + NADH | cytosol | 1.2.1.3, 1.2.1.36, 1.2.1.48, 1.2.1.5 | AAFOLC_08760 | -
GLXCBL: Glyoxalate carboligase | 2 Glyoxylate + H+ -> 2 Hydroxy 3 oxopropanoate + CO2 | cytosol | 4.1.1.47 | AAFOLC_21810 | -
HOXPRx: 2 hydroxy 3 oxopropionate reductase  NAD | (R)-Glycerate + NAD+ <-> 2 Hydroxy 3 oxopropanoate + H+ + NADH | cytosol | 1.1.1.60 | AAFOLC_21820 | -
MLTG6: Maltodextrin glucosidase  dextrin | Dextrin + 2 H2O -> 2 D-Glucose | cytosol | - | AAFOLC_07945 | -

Genes: AAFOLC_07940, AAFOLC_08760, AAFOLC_21810, AAFOLC_21820, AAFOLC_07945